Glycerophospholipid metabolism in Escherichia coli O157 H7 str H093800014 (part 2 of 2)
Subsystem of AGORA2 Escherichia coli O157 H7 str H093800014, a genome-scale metabolic model of Escherichia coli O157 H7 str H093800014, version 2.01. It holds 190 reactions and 31 genes.

reaction | equation | compartment | EC | gene rule | PMID
anteisoheptadecanoyl-CDPdiacylglycerolsn-glycerol-3-phosphate 3-phosphatidyltransferase | CDP-1,2-dianteisoheptadecanoylglycerol (14-methyl-hexadecanoyl, anteiso-C17) + Glycerol 3-phosphate -> CMP + H+ + Phosphatidylglycerophosphate (14-methyl-hexadecanoyl, anteiso-C17) | cytosol | 2.7.8.5 | QZ19_RS24195 or QZ19_RS10915 | -
anteisoheptadecanoyl-Phosphatidylglycerophosphate phosphohydrolase | H2O + Phosphatidylglycerophosphate (14-methyl-hexadecanoyl, anteiso-C17) -> Phosphatidylglycerol (14-methyl-hexadecanoyl, anteiso-C17) + phosphate | cytosol | 3.1.3.27 | QZ19_RS05100 or QZ19_RS10435 | -
anteisoheptadecanoyl-CDPdiacylglycerol-serine O-phosphatidyltransferase | CDP-1,2-dianteisoheptadecanoylglycerol (14-methyl-hexadecanoyl, anteiso-C17) + L-serine -> CMP + H+ + Phosphatidylserine (14-methyl-hexadecanoyl, anteiso-C17) | cytosol | 2.7.8.8 | QZ19_RS09350 | -
anteisoheptadecanoyl-phosphatidylserine decarboxylase | H+ + Phosphatidylserine (14-methyl-hexadecanoyl, anteiso-C17) -> CO2 + Phosphatidylethanolamine (14-methyl-hexadecanoyl, anteiso-C17) | cytosol | 4.1.1.65 | QZ19_RS03660 | -
isotetradecanoyl-glycerol-3-phosphate O-acyltransferase | Glycerol 3-phosphate + H+ + fa1coa,Iso-C14:0 CoA Isotetradecanoyl-CoA -> 1-isotetradecanoyl-sn-glycerol 3-phosphate (12-methyl-tridecanoyl, iso-C14) + CoA | cytosol | 2.3.1.15 | QZ19_RS20600 or (QZ19_RS18045 and QZ19_RS17065) | -
isotetradecanoyl-1-acylglycerol-3-phosphate O-acyltransferase | 1-isotetradecanoyl-sn-glycerol 3-phosphate (12-methyl-tridecanoyl, iso-C14) + fa1coa,Iso-C14:0 CoA Isotetradecanoyl-CoA -> CoA + H+ + 1,2-diisotetradecanoyl-sn-glycerol 3-phosphate (12-methyl-tridecanoyl, iso-C14) | cytosol | 2.3.1.51 | QZ19_RS16855 | -
isotetradecanoyl-phosphatidate cytidylyltransferase | CTP + H+ + 1,2-diisotetradecanoyl-sn-glycerol 3-phosphate (12-methyl-tridecanoyl, iso-C14) -> CDP-1,2-diisotetradecanoylglycerol (12-methyl-tridecanoyl, iso-C14) + Diphosphate | cytosol | 2.7.7.41 | QZ19_RS10920 or QZ19_RS01400 | -
isotetradecanoyl-CDPdiacylglycerolsn-glycerol-3-phosphate 3-phosphatidyltransferase | CDP-1,2-diisotetradecanoylglycerol (12-methyl-tridecanoyl, iso-C14) + Glycerol 3-phosphate -> CMP + H+ + Phosphatidylglycerophosphate (12-methyltridecanoyl, iso-C14) | cytosol | 2.7.8.5 | QZ19_RS24195 or QZ19_RS10915 | -
isotetradecanoyl-Phosphatidylglycerophosphate phosphohydrolase | H2O + Phosphatidylglycerophosphate (12-methyltridecanoyl, iso-C14) -> Phosphatidylglycerol (12-methyltridecanoyl, iso-C14) + phosphate | cytosol | 3.1.3.27 | QZ19_RS05100 or QZ19_RS10435 | -
isotetradecanoyl-CDPdiacylglycerol-serine O-phosphatidyltransferase | CDP-1,2-diisotetradecanoylglycerol (12-methyl-tridecanoyl, iso-C14) + L-serine -> CMP + H+ + Phosphatidylserine (12-methyl-tridecanoyl, iso-C14) | cytosol | 2.7.8.8 | QZ19_RS09350 | -
isotetradecanoyl-phosphatidylserine decarboxylase | H+ + Phosphatidylserine (12-methyl-tridecanoyl, iso-C14) -> CO2 + Phosphatidylethanolamine (12-methyl-tridecanoyl, iso-C14) | cytosol | 4.1.1.65 | QZ19_RS03660 | -
isopentadecanoyl-glycerol-3-phosphate O-acyltransferase | Glycerol 3-phosphate + H+ + fa3coa,Iso-C15:0 CoA Isopentadecanoyl-CoA -> 1-isopentadecanoyl-sn-glycerol 3-phosphate (13-methyl-tetradecanoyl, iso-C15) + CoA | cytosol | 2.3.1.15 | QZ19_RS20600 or (QZ19_RS18045 and QZ19_RS17065) | -
isopentadecanoyl-1-acylglycerol-3-phosphate O-acyltransferase | 1-isopentadecanoyl-sn-glycerol 3-phosphate (13-methyl-tetradecanoyl, iso-C15) + fa3coa,Iso-C15:0 CoA Isopentadecanoyl-CoA -> CoA + H+ + 1,2-diisopentadecanoyl-sn-glycerol 3-phosphate (13-methyl-tetradecanoyl, iso-C15) | cytosol | 2.3.1.51 | QZ19_RS16855 | -
isopentadecanoyl-phosphatidate cytidylyltransferase | CTP + H+ + 1,2-diisopentadecanoyl-sn-glycerol 3-phosphate (13-methyl-tetradecanoyl, iso-C15) -> CDP-1,2-diisopentadecanoylglycerol (13-methyl-tetradecanoyl, iso-C15) + Diphosphate | cytosol | 2.7.7.41 | QZ19_RS01400 or QZ19_RS10920 | -
isopentadecanoyl-CDPdiacylglycerolsn-glycerol-3-phosphate 3-phosphatidyltransferase | CDP-1,2-diisopentadecanoylglycerol (13-methyl-tetradecanoyl, iso-C15) + Glycerol 3-phosphate -> CMP + H+ + Phosphatidylglycerophosphate (13-methyltetradecanoyl, iso-C15) | cytosol | 2.7.8.5 | QZ19_RS24195 or QZ19_RS10915 | -
isopentadecanoyl-Phosphatidylglycerophosphate phosphohydrolase | H2O + Phosphatidylglycerophosphate (13-methyltetradecanoyl, iso-C15) -> Phosphatidylglycerol (13-methyltetradecanoyl, iso-C15) + phosphate | cytosol | 3.1.3.27 | QZ19_RS05100 or QZ19_RS10435 | -
isopentadecanoyl-CDPdiacylglycerol-serine O-phosphatidyltransferase | CDP-1,2-diisopentadecanoylglycerol (13-methyl-tetradecanoyl, iso-C15) + L-serine -> CMP + H+ + Phosphatidylserine (13-methyl-tetradecanoyl, iso-C15) | cytosol | 2.7.8.8 | QZ19_RS09350 | -
isopentadecanoyl-phosphatidylserine decarboxylase | H+ + Phosphatidylserine (13-methyl-tetradecanoyl, iso-C15) -> CO2 + Phosphatidylethanolamine (13-methyl-tetradecanoyl, iso-C15) | cytosol | 4.1.1.65 | QZ19_RS03660 | -
isohexadecanoyl-glycerol-3-phosphate O-acyltransferase | Glycerol 3-phosphate + H+ + fa6coa,Iso-C16:0 CoA Isohexadecanoyl-CoA -> 1-isohexadecanoyl-sn-glycerol 3-phosphate (14-methyl-pentadecanoyl, iso-C16) + CoA | cytosol | 2.3.1.15 | QZ19_RS20600 or (QZ19_RS17065 and QZ19_RS18045) | -
isohexadecanoyl-1-acylglycerol-3-phosphate O-acyltransferase | 1-isohexadecanoyl-sn-glycerol 3-phosphate (14-methyl-pentadecanoyl, iso-C16) + fa6coa,Iso-C16:0 CoA Isohexadecanoyl-CoA -> CoA + H+ + 1,2-diisohexadecanoyl-sn-glycerol 3-phosphate (14-methyl-pentadecanoyl, iso-C16) | cytosol | 2.3.1.51 | QZ19_RS16855 | -
isohexadecanoyl-phosphatidate cytidylyltransferase | CTP + H+ + 1,2-diisohexadecanoyl-sn-glycerol 3-phosphate (14-methyl-pentadecanoyl, iso-C16) -> CDP-1,2-diisohexadecanoylglycerol (14-methyl-pentadecanoyl, iso-C16) + Diphosphate | cytosol | 2.7.7.41 | QZ19_RS01400 or QZ19_RS10920 | -
isohexadecanoyl-CDPdiacylglycerolsn-glycerol-3-phosphate 3-phosphatidyltransferase | CDP-1,2-diisohexadecanoylglycerol (14-methyl-pentadecanoyl, iso-C16) + Glycerol 3-phosphate -> CMP + H+ + Phosphatidylglycerophosphate (14-methylpentadecanoyl, iso-C16) | cytosol | 2.7.8.5 | QZ19_RS24195 or QZ19_RS10915 | -
isohexadecanoyl-Phosphatidylglycerophosphate phosphohydrolase | H2O + Phosphatidylglycerophosphate (14-methylpentadecanoyl, iso-C16) -> Phosphatidylglycerol (14-methylpentadecanoyl, iso-C16) + phosphate | cytosol | 3.1.3.27 | QZ19_RS05100 or QZ19_RS10435 | -
isohexadecanoyl-CDPdiacylglycerol-serine O-phosphatidyltransferase | CDP-1,2-diisohexadecanoylglycerol (14-methyl-pentadecanoyl, iso-C16) + L-serine -> CMP + H+ + Phosphatidylserine (14-methyl-pentadecanoyl, iso-C16) | cytosol | 2.7.8.8 | QZ19_RS09350 | -
isohexadecanoyl-phosphatidylserine decarboxylase | H+ + Phosphatidylserine (14-methyl-pentadecanoyl, iso-C16) -> CO2 + Phosphatidylethanolamine (14-methyl-pentadecanoyl, iso-C16) | cytosol | 4.1.1.65 | QZ19_RS03660 | -
isoheptadecanoyl-glycerol-3-phosphate O-acyltransferase | Glycerol 3-phosphate + fa11coa, Iso-C17:0 CoA Isoheptadecanoyl-CoA -> 1-isoheptadecanoyl-sn-glycerol 3-phosphate (15-methyl-hexadecanoyl, iso-C17) + CoA | cytosol | 2.3.1.15 | QZ19_RS20600 or (QZ19_RS18045 and QZ19_RS17065) | -
isoheptadecanoyl-1-acylglycerol-3-phosphate O-acyltransferase | 1-isoheptadecanoyl-sn-glycerol 3-phosphate (15-methyl-hexadecanoyl, iso-C17) + fa11coa, Iso-C17:0 CoA Isoheptadecanoyl-CoA -> CoA + 1,2-diisoheptadecanoyl-sn-glycerol 3-phosphate (15-methyl-hexadecanoyl, iso-C17) | cytosol | 2.3.1.51 | QZ19_RS16855 | -
isoheptadecanoyl-phosphatidate cytidylyltransferase | CTP + H+ + 1,2-diisoheptadecanoyl-sn-glycerol 3-phosphate (15-methyl-hexadecanoyl, iso-C17) -> CDP-1,2-diisoheptadecanoylglycerol (15-methyl-hexadecanoyl, iso-C17) + Diphosphate | cytosol | 2.7.7.41 | QZ19_RS10920 or QZ19_RS01400 | -
isoheptadecanoyl-CDPdiacylglycerolsn-glycerol-3-phosphate 3-phosphatidyltransferase | CDP-1,2-diisoheptadecanoylglycerol (15-methyl-hexadecanoyl, iso-C17) + Glycerol 3-phosphate -> CMP + H+ + Phosphatidylglycerophosphate (15-methyl-hexadecanoyl, iso-C17) | cytosol | 2.7.8.5 | QZ19_RS24195 or QZ19_RS10915 | -
isoheptadecanoyl-Phosphatidylglycerophosphate phosphohydrolase | H2O + Phosphatidylglycerophosphate (15-methyl-hexadecanoyl, iso-C17) -> Phosphatidylglycerol (15-methyl-hexadecanoyl, iso-C17) + phosphate | cytosol | 3.1.3.27 | QZ19_RS05100 or QZ19_RS10435 | -
isoheptadecanoyl-CDPdiacylglycerol-serine O-phosphatidyltransferase | CDP-1,2-diisoheptadecanoylglycerol (15-methyl-hexadecanoyl, iso-C17) + L-serine -> CMP + H+ + Phosphatidylserine (15-methyl-hexadecanoyl, iso-C17) | cytosol | 2.7.8.8 | QZ19_RS09350 | -
isoheptadecanoyl-phosphatidylserine decarboxylase | H+ + Phosphatidylserine (15-methyl-hexadecanoyl, iso-C17) -> CO2 + Phosphatidylethanolamine (15-methyl-hexadecanoyl, iso-C17) | cytosol | 4.1.1.65 | QZ19_RS03660 | -
Glycerol-3-Phosphate Dehydrogenase (NAD) | Glycerol 3-phosphate + NAD+ <-> Dihydroxyacetone phosphate + H+ + NADH | cytosol | 1.1.1.94 | QZ19_RS19510 | -
Alkaline Phosphatase | Dihydroxyacetone phosphate + H2O -> glycerone + phosphate | cytosol | 3.1.3.1 | QZ19_RS04900 | -
glycerol-3-phosphate dehydrogenase (NADP) | Glycerol 3-phosphate + NADP+ -> Dihydroxyacetone phosphate + H+ + NADPH | cytosol | 1.1.1.94 | QZ19_RS19510 | -
glycerol-3-phosphate dehydrogenase (ubiquinone-8) | Glycerol 3-phosphate + Ubiquinone-8 -> Dihydroxyacetone phosphate + Ubiquinol-8 | cytosol | 1.1.99.5 | QZ19_RS01955 or (QZ19_RS07405 and QZ19_RS07410) | -
glycerol-3-phosphate dehydrogenase (menaquinone-8) | Glycerol 3-phosphate + Menaquinone 8 -> Dihydroxyacetone phosphate + Menaquinol 8 | cytosol | 1.1.99.5 | QZ19_RS01955 or (QZ19_RS07405 and QZ19_RS07410) | -
glycerol-3-phosphate dehydrogenase (demethylmenaquinone-8) | 2-Demethylmenaquinone 8 + Glycerol 3-phosphate -> 2-Demethylmenaquinol 8 + Dihydroxyacetone phosphate | cytosol | 1.1.99.5 | QZ19_RS01955 or (QZ19_RS07405 and QZ19_RS07410) | -
glycerol 3 phosphate dehydrogenase FAD irreversible | FAD + Glycerol 3-phosphate -> Dihydroxyacetone phosphate + FADH2 | cytosol | - | QZ19_RS07405 or QZ19_RS01955 or QZ19_RS07410 | -
Phosphatidylserine syntase (n-C14:0) | CDP-1,2-ditetradecanoylglycerol + L-serine -> CMP + H+ + phosphatidylserine (ditetradecanoyl, n-C14:0) | cytosol | 2.7.8.8 | QZ19_RS09350 | -
Phosphatidylserine decarboxylase (n-C14:0) | H+ + phosphatidylserine (ditetradecanoyl, n-C14:0) -> CO2 + phosphatidylethanolamine (ditetradecanoyl, n-C14:0) | cytosol | 4.1.1.65 | QZ19_RS03660 | -
6-carboxyhexanoate-CoA ligase | ATP + CoA + Pimelate -> AMP + Pimeloyl-CoA + Diphosphate | cytosol | 6.2.1.14 | - | -
diacylglycerol kinase (n-C12:0) | 1,2-Diacyl-sn-glycerol (didodecanoyl, n-C12:0) + ATP -> ADP + H+ + 1,2-didodecanoyl-sn-glycerol 3-phosphate | cytosol | 2.7.1.107 | QZ19_RS22380 or QZ19_RS20605 | -
diacylglycerol kinase (n-C14:0) | 1,2-Diacyl-sn-glycerol (ditetradecanoyl, n-C14:0) + ATP -> ADP + H+ + 1,2-ditetradecanoyl-sn-glycerol 3-phosphate | cytosol | 2.7.1.107 | QZ19_RS22380 or QZ19_RS20605 | -
diacylglycerol kinase (n-C14:1) | 1,2-Diacyl-sn-glycerol (ditetradec-7-enoyl, n-C14:1) + ATP -> ADP + H+ + 1,2-ditetradec-7-enoyl-sn-glycerol 3-phosphate | cytosol | 2.7.1.107 | QZ19_RS20605 or QZ19_RS22380 | -
diacylglycerol kinase (n-C16:0) | 1,2-Diacyl-sn-glycerol (dihexadecanoyl, n-C16:0) + ATP -> ADP + H+ + 1,2-dihexadecanoyl-sn-glycerol 3-phosphate | cytosol | 2.7.1.107 | QZ19_RS20605 or QZ19_RS22380 | -
diacylglycerol kinase (n-C16:1) | 1,2-Diacyl-sn-glycerol (dihexadec-9-enoyl, n-C16:1) + ATP -> ADP + H+ + 1,2-dihexadec-9-enoyl-sn-glycerol 3-phosphate | cytosol | 2.7.1.107 | QZ19_RS20605 or QZ19_RS22380 | -
diacylglycerol kinase (n-C18:0) | 1,2-Diacyl-sn-glycerol (dioctadecanoyl, n-C18:0) + ATP -> ADP + H+ + 1,2-dioctadecanoyl-sn-glycerol 3-phosphate | cytosol | 2.7.1.107 | QZ19_RS20605 or QZ19_RS22380 | -
diacylglycerol kinase (n-C18:1) | 1,2-Diacyl-sn-glycerol (dioctadec-11-enoyl, n-C18:1) + ATP -> ADP + H+ + 1,2-dioctadec-11-enoyl-sn-glycerol 3-phosphate | cytosol | 2.7.1.107 | QZ19_RS22380 or QZ19_RS20605 | -
Glycerophosphodiester Phosphodiesterase (Glycerophosphocholine) | sn-Glycero-3-phosphocholine + H2O -> Choline + Glycerol 3-phosphate + H+ | cytosol | 3.1.4.2, 3.1.4.46 | QZ19_RS02090 or QZ19_RS07420 | -
anteisoheptadecanoyl-Diacylglycerol kinase | 1,2-Dianteisoheptadecanoyl-sn-glycerol + ATP -> ADP + H+ + 1,2-dianteisoheptadecanoyl-sn-glycerol 3-phosphate (14-methyl-hexadecanoyl, anteiso-C17) | cytosol | 2.7.1.107 | QZ19_RS20605 or QZ19_RS22380 | -
anteisopentadecanoyl-Diacylglycerol kinase | 1,2-Dianteisopentadecanoyl-sn-glycerol + ATP -> ADP + H+ + 1,2-dianteisopentadecanoyl-sn-glycerol 3-phosphate (12-methyl-tetradecanoyl, anteiso-C15) | cytosol | 2.7.1.107 | QZ19_RS22380 or QZ19_RS20605 | -
isoheptadecanoyl-Diacylglycerol kinase | 1,2-Diisoheptadecanoyl-sn-glycerol + ATP -> ADP + H+ + 1,2-diisoheptadecanoyl-sn-glycerol 3-phosphate (15-methyl-hexadecanoyl, iso-C17) | cytosol | 2.7.1.107 | QZ19_RS22380 or QZ19_RS20605 | -
isohexadecanoyl-Diacylglycerol kinase | 1,2-Diisohexadecanoyl-sn-glycerol + ATP -> ADP + H+ + 1,2-diisohexadecanoyl-sn-glycerol 3-phosphate (14-methyl-pentadecanoyl, iso-C16) | cytosol | 2.7.1.107 | QZ19_RS22380 or QZ19_RS20605 | -
isopentadecanoyl-Diacylglycerol kinase | 1,2-Diisopentadecanoyl-sn-glycerol + ATP -> ADP + H+ + 1,2-diisopentadecanoyl-sn-glycerol 3-phosphate (13-methyl-tetradecanoyl, iso-C15) | cytosol | 2.7.1.107 | QZ19_RS20605 or QZ19_RS22380 | -
isotetradecanoyl-Diacylglycerol kinase | 1,2-Diisotetradecanoyl-sn-glycerol + ATP -> ADP + H+ + 1,2-diisotetradecanoyl-sn-glycerol 3-phosphate (12-methyl-tridecanoyl, iso-C14) | cytosol | 2.7.1.107 | QZ19_RS20605 or QZ19_RS22380 | -
Lysophospholipase L1 (2-acylglycerophosphoethanolamine, n-C12:0) | 1-Acyl-sn-glycero-3-phosphoethanolamine (n-C12:0) + H2O -> laurate + sn-Glycero-3-phosphoethanolamine + H+ | cytosol | 3.1.1.5 | QZ19_RS20805 | -
Glycerophosphodiester phosphodiesterase (Glycerophosphoethanolamine) | sn-Glycero-3-phosphoethanolamine + H2O -> Ethanolamine + Glycerol 3-phosphate + H+ | cytosol | 3.1.4.46 | QZ19_RS02090 or QZ19_RS07420 | -
Lysophospholipase L1 (2-acylglycerophosphoethanolamine, n-C14:0) | 1-Acyl-sn-glycero-3-phosphoethanolamine (n-C14:0) + H2O -> sn-Glycero-3-phosphoethanolamine + H+ + tetradecanoate (n-C14:0) | cytosol | 3.1.1.5 | QZ19_RS20805 | -
Lysophospholipase L1 (2-acylglycerophosphoethanolamine, n-C14:1) | 1-Acyl-sn-glycero-3-phosphoethanolamine (n-C14:1) + H2O -> sn-Glycero-3-phosphoethanolamine + H+ + tetradecenoate (n-C14:1) | cytosol | 3.1.1.5 | QZ19_RS20805 | -
Lysophospholipase L1 (2-acylglycerophosphoethanolamine, n-C16:0) | 1-Acyl-sn-glycero-3-phosphoethanolamine (n-C16:0) + H2O -> sn-Glycero-3-phosphoethanolamine + H+ + Hexadecanoate (n-C16:0) | cytosol | 3.1.1.5 | QZ19_RS20805 | -
Lysophospholipase L1 (2-acylglycerophosphoethanolamine, n-C16:1) | 1-Acyl-sn-glycero-3-phosphoethanolamine (n-C16:1) + H2O -> sn-Glycero-3-phosphoethanolamine + H+ + Hexadecenoate (n-C16:1) | cytosol | 3.1.1.5 | QZ19_RS20805 | -
Lysophospholipase L1 (2-acylglycerophosphoethanolamine, n-C18:0) | 1-Acyl-sn-glycero-3-phosphoethanolamine (n-C18:0) + H2O -> sn-Glycero-3-phosphoethanolamine + H+ + octadecanoate (n-C18:0) | cytosol | 3.1.1.5 | QZ19_RS20805 | -
Lysophospholipase L1 (2-acylglycerophosphoethanolamine, n-C18:1) | 1-Acyl-sn-glycero-3-phosphoethanolamine (n-C18:1) + H2O -> sn-Glycero-3-phosphoethanolamine + H+ + octadecenoate (n-C18:1) | cytosol | 3.1.1.5 | QZ19_RS20805 | -
Lysophospholipase L1 (2-acylglycerophosphoglycerol, n-C12:0) | 1-Acyl-sn-glycero-3-phosphoglycerol (n-C12:0) + H2O -> laurate + Glycerophosphoglycerol + H+ | cytosol | 3.1.1.5 | QZ19_RS20805 | -
Glycerophosphodiester phosphodiesterase (Glycerophosphoglycerol) | Glycerophosphoglycerol + H2O -> Glycerol 3-phosphate + Glycerol + H+ | cytosol | 3.1.4.46 | QZ19_RS02090 or QZ19_RS07420 | -
Lysophospholipase L1 (2-acylglycerophosphoglycerol, n-C14:0) | 1-Acyl-sn-glycero-3-phosphoglycerol (n-C14:0) + H2O -> Glycerophosphoglycerol + H+ + tetradecanoate (n-C14:0) | cytosol | 3.1.1.5 | QZ19_RS20805 | -
Lysophospholipase L1 (2-acylglycerophosphoglycerol, n-C14:1) | 1-Acyl-sn-glycero-3-phosphoglycerol (n-C14:1) + H2O -> Glycerophosphoglycerol + H+ + tetradecenoate (n-C14:1) | cytosol | 3.1.1.5 | QZ19_RS20805 | -
Lysophospholipase L1 (2-acylglycerophosphoglycerol, n-C16:0) | 1-Acyl-sn-glycero-3-phosphoglycerol (n-C16:0) + H2O -> Glycerophosphoglycerol + H+ + Hexadecanoate (n-C16:0) | cytosol | 3.1.1.5 | QZ19_RS20805 | -
Lysophospholipase L1 (2-acylglycerophosphoglycerol, n-C16:1) | 1-Acyl-sn-glycero-3-phosphoglycerol (n-C16:1) + H2O -> Glycerophosphoglycerol + H+ + Hexadecenoate (n-C16:1) | cytosol | 3.1.1.5 | QZ19_RS20805 | -
Lysophospholipase L1 (2-acylglycerophosphoglycerol, n-C18:0) | 1-Acyl-sn-glycero-3-phosphoglycerol (n-C18:0) + H2O -> Glycerophosphoglycerol + H+ + octadecanoate (n-C18:0) | cytosol | 3.1.1.5 | QZ19_RS20805 | -
Lysophospholipase L1 (2-acylglycerophosphoglycerol, n-C18:1) | 1-Acyl-sn-glycero-3-phosphoglycerol (n-C18:1) + H2O -> Glycerophosphoglycerol + H+ + octadecenoate (n-C18:1) | cytosol | 3.1.1.5 | QZ19_RS20805 | -
Lysophospholipase L2 (2-acylglycerophosphotidate, n-C12:0) | 2-dodecanoyl-sn-glycerol 3-phosphate + H2O -> laurate + Glycerol 3-phosphate + 2 H+ | cytosol | 3.1.1.5 | QZ19_RS20805 | -
Lysophospholipase L2 (2-acylglycerophosphotidate, n-C14:0) | 2-tetradecanoyl-sn-glycerol 3-phosphate + H2O -> Glycerol 3-phosphate + 2 H+ + tetradecanoate (n-C14:0) | cytosol | 3.1.1.5 | QZ19_RS20805 | -
Lysophospholipase L2 (2-acylglycerophosphotidate, n-C14:1) | 2-tetradec-7-enoyl-sn-glycerol 3-phosphate + H2O -> Glycerol 3-phosphate + 2 H+ + tetradecenoate (n-C14:1) | cytosol | 3.1.1.5 | QZ19_RS20805 | -
Lysophospholipase L2 (2-acylglycerophosphotidate, n-C16:0) | 2-hexadecanoyl-sn-glycerol 3-phosphate + H2O -> Glycerol 3-phosphate + 2 H+ + Hexadecanoate (n-C16:0) | cytosol | 3.1.1.5 | QZ19_RS20805 | -
Lysophospholipase L2 (2-acylglycerophosphotidate, n-C16:1) | 2-hexadec-9-enoyl-sn-glycerol 3-phosphate + H2O -> Glycerol 3-phosphate + 2 H+ + Hexadecenoate (n-C16:1) | cytosol | 3.1.1.5 | QZ19_RS20805 | -
Lysophospholipase L2 (2-acylglycerophosphotidate, n-C18:0) | 2-octadecanoyl-sn-glycerol 3-phosphate + H2O -> Glycerol 3-phosphate + 2 H+ + octadecanoate (n-C18:0) | cytosol | 3.1.1.5 | QZ19_RS20805 | -
Lysophospholipase L2 (2-acylglycerophosphotidate, n-C18:1) | 2-octadec-11-enoyl-sn-glycerol 3-phosphate + H2O -> Glycerol 3-phosphate + 2 H+ + octadecenoate (n-C18:1) | cytosol | 3.1.1.5 | QZ19_RS20805 | -
Lysophospholipase L2 (2-acylglycerophosphoethanolamine, n-C12:0) | 2-Acyl-sn-glycero-3-phosphoethanolamine (n-C12:0) + H2O -> laurate + sn-Glycero-3-phosphoethanolamine + H+ | cytosol | 3.1.1.5 | QZ19_RS20805 | -
Lysophospholipase L2 (2-acylglycerophosphoethanolamine, n-C14:0) | 2-Acyl-sn-glycero-3-phosphoethanolamine (n-C14:0) + H2O -> sn-Glycero-3-phosphoethanolamine + H+ + tetradecanoate (n-C14:0) | cytosol | 3.1.1.5 | QZ19_RS20805 | -
Lysophospholipase L2 (2-acylglycerophosphoethanolamine, n-C14:1) | 2-Acyl-sn-glycero-3-phosphoethanolamine (n-C14:1) + H2O -> sn-Glycero-3-phosphoethanolamine + H+ + tetradecenoate (n-C14:1) | cytosol | 3.1.1.5 | QZ19_RS20805 | -
Lysophospholipase L2 (2-acylglycerophosphoethanolamine, n-C16:0) | 2-Acyl-sn-glycero-3-phosphoethanolamine (n-C16:0) + H2O -> sn-Glycero-3-phosphoethanolamine + H+ + Hexadecanoate (n-C16:0) | cytosol | 3.1.1.5 | QZ19_RS20805 | -
Lysophospholipase L2 (2-acylglycerophosphoethanolamine, n-C16:1) | 2-Acyl-sn-glycero-3-phosphoethanolamine (n-C16:1) + H2O -> sn-Glycero-3-phosphoethanolamine + H+ + Hexadecenoate (n-C16:1) | cytosol | 3.1.1.5 | QZ19_RS20805 | -
Lysophospholipase L2 (2-acylglycerophosphoethanolamine, n-C18:0) | 2-Acyl-sn-glycero-3-phosphoethanolamine (n-C18:0) + H2O -> sn-Glycero-3-phosphoethanolamine + H+ + octadecanoate (n-C18:0) | cytosol | 3.1.1.5 | QZ19_RS20805 | -
Lysophospholipase L2 (2-acylglycerophosphoethanolamine, n-C18:1) | 2-Acyl-sn-glycero-3-phosphoethanolamine (n-C18:1) + H2O -> sn-Glycero-3-phosphoethanolamine + H+ + octadecenoate (n-C18:1) | cytosol | 3.1.1.5 | QZ19_RS20805 | -
Lysophospholipase L2 (2-acylglycerophosphoglycerol, n-C12:0) | 2-Acyl-sn-glycero-3-phosphoglycerol (n-C12:0) + H2O -> laurate + Glycerophosphoglycerol + H+ | cytosol | 3.1.1.5 | QZ19_RS20805 | -
Lysophospholipase L2 (2-acylglycerophosphoglycerol, n-C14:0) | 2-Acyl-sn-glycero-3-phosphoglycerol (n-C14:0) + H2O -> Glycerophosphoglycerol + H+ + tetradecanoate (n-C14:0) | cytosol | 3.1.1.5 | QZ19_RS20805 | -
Lysophospholipase L2 (2-acylglycerophosphoglycerol, n-C14:1) | 2-Acyl-sn-glycero-3-phosphoglycerol (n-C14:1) + H2O -> Glycerophosphoglycerol + H+ + tetradecenoate (n-C14:1) | cytosol | 3.1.1.5 | QZ19_RS20805 | -
Lysophospholipase L2 (2-acylglycerophosphoglycerol, n-C16:0) | 2-Acyl-sn-glycero-3-phosphoglycerol (n-C16:0) + H2O -> Glycerophosphoglycerol + H+ + Hexadecanoate (n-C16:0) | cytosol | 3.1.1.5 | QZ19_RS20805 | -
Lysophospholipase L2 (2-acylglycerophosphoglycerol, n-C16:1) | 2-Acyl-sn-glycero-3-phosphoglycerol (n-C16:1) + H2O -> Glycerophosphoglycerol + H+ + Hexadecenoate (n-C16:1) | cytosol | 3.1.1.5 | QZ19_RS20805 | -
Lysophospholipase L2 (2-acylglycerophosphoglycerol, n-C18:0) | 2-Acyl-sn-glycero-3-phosphoglycerol (n-C18:0) + H2O -> Glycerophosphoglycerol + H+ + octadecanoate (n-C18:0) | cytosol | 3.1.1.5 | QZ19_RS20805 | -
Lysophospholipase L2 (2-acylglycerophosphoglycerol, n-C18:1) | 2-Acyl-sn-glycero-3-phosphoglycerol (n-C18:1) + H2O -> Glycerophosphoglycerol + H+ + octadecenoate (n-C18:1) | cytosol | 3.1.1.5 | QZ19_RS20805 | -